2-oxoglutarate decarboxylation to succinyl-CoA in an organism or community that the file does not name
Subsystem of C_symbiosum (DriesClose/Validation-PaRMMoSaHN), a genome-scale metabolic model of an organism or community that the file does not name. It holds 7 reactions and 4 genes.

1. pyruvate:NAD+ 2-oxidoreductase (CoA-acetylating) (rxn00154_c0), EC 1.8.1.4, 1.6.4.3
   Pyruvate + NAD + CoA → CO2 + NADH + Acetyl-CoA  (cytosol)
   Genes: NOEMGP_03850 or NOEMGP_05915

2. glycine synthase (rxn00908_c0), EC 1.4.4.2
   NAD + Glycine + Tetrahydrofolate → CO2 + NH3 + NADH + 5-10-Methylenetetrahydrofolate  (cytosol)
   Genes: (NOEMGP_16120 and NOEMGP_16125) or NOEMGP_03850 or NOEMGP_05915

3. Dihydrolipoamide:NAD+ oxidoreductase (rxn01241_c0), EC 1.8.1.4, 1.6.4.3
   NAD + Dihydrolipoamide ⇌ H+ + NADH + Lipoamide  (cytosol)
   Genes: NOEMGP_03850 or NOEMGP_05915

4. 2-oxoadipate dehydrogenase complex (rxn01418_c0), EC 1.8.1.4, 1.6.4.3
   H+ + NAD + CoA + 2-Oxoadipate → CO2 + NADH + Glutaryl-CoA  (cytosol)
   Genes: NOEMGP_03850 or NOEMGP_05915

5. dihydrolipoylprotein:NAD+ oxidoreductase (rxn06493_c0), EC 1.8.1.4, 1.6.4.3
   NAD + Dihydrolipolprotein ⇌ H+ + NADH + Lipoylprotein  (cytosol)
   Genes: NOEMGP_03850 or NOEMGP_05915

6. 2-Oxoglutarate dehydrogenase complex (rxn08094_c0), EC 1.8.1.4, 1.6.4.3
   NAD + 2-Oxoglutarate + CoA → CO2 + NADH + Succinyl-CoA  (cytosol)
   Genes: NOEMGP_03850 or NOEMGP_05915

7. enzyme N6-(dihydrolipoyl)lysine:NAD+ oxidoreductase (rxn15694_c0), EC 1.8.1.4, 1.6.4.3
   NAD + Dihydrolipoamide-E ⇌ H+ + NADH + Enzyme N6-(lipoyl)lysine  (cytosol)
   Genes: NOEMGP_03850 or NOEMGP_05915